Glycerophospholipid metabolism in Alicyclobacillus acidocaldarius (strain Tc-4-1)
Subsystem of Path2Models BMID000000140849, a genome-scale metabolic model of Alicyclobacillus acidocaldarius (strain Tc-4-1). It holds 21 reactions and 16 genes.
The model assigns no subsystems; reactions are grouped by the KEGG pathway of their KEGG reaction, so a group may be only a fragment of its pathway. Arrows are two-way because the pipeline did not curate directions.

1. CDP-diacylglycerol:L-serine 3-phosphatidyltransferase (MNXR58187_i), EC 2.7.8.8
   H(+) + CMP + 3-sn-phosphatidyl-L-serine <-> a CDP-diacylglycerol + L-serine  (intracellular)
   Genes: TC41_3067

2. CTP:phosphatidate cytidyltransferase (MNXR5890_i), EC 2.7.7.41
   H(+) + diphosphate(3-) + a CDP-diacylglycerol <-> H(+) + a 1,2-diacylglycerol-3-phosphate + CTP(3-)  (intracellular)
   Genes: TC41_1363

3. acyl-CoA:1-acyl-sn-glycerol-3-phosphate 2-O-acyltransferase (MNXR7806_i), EC 2.3.1.51
   a 1,2-diacylglycerol-3-phosphate + CoA <-> 1-acyl-sn-glycerol 3-phosphate + acyl-CoA  (intracellular)
   Genes: TC41_1601

4. acyl-CoA:sn-glycerol-3-phosphate 1-O-acyltransferase (MNXR6027_i), EC 2.3.1.15
   CoA + 1-acyl-sn-glycerol 3-phosphate <-> acyl-CoA + sn-glycerol 3-phosphate(2-)  (intracellular)
   Genes: TC41_1270 or TC41_1596

5. Phosphatidylglycerol cholinephosphohydrolase (MNXR59313_i), EC 3.1.4.3
   H2O + sn-glycerol 3-phosphate(2-) <-> H(+) + 1,2-diacyl-sn-glycerol + sn-glycerol 3-phosphate(2-)  (intracellular)
   Genes: TC41_1922

6. ATP:1,2-diacylglycerol 3-phosphotransferase (MNXR1417_i), EC 2.7.1.107
   H(+) + a 1,2-diacylglycerol-3-phosphate + ADP <-> ATP + 1,2-diacyl-sn-glycerol  (intracellular)
   Genes: TC41_2094

7. Phosphatidylcholine cholinephosphohydrolase (MNXR26277_i), EC 3.1.4.3
   H(+) + choline phosphate + 1,2-diacyl-sn-glycerol <-> a 1,2-diacyl-sn-glycero-3-phosphocholine + H2O  (intracellular)
   Genes: TC41_1922

8. Phosphatidylethanolamine ethanolaminephosphohydrolase (MNXR56065_i), EC 3.1.4.3
   H2O + sn-glycero-3-phosphoethanolamine zwitterion <-> phosphoethanolamine + 1,2-diacyl-sn-glycerol  (intracellular)
   Genes: TC41_1922

9. 1,2-diacyl-sn-glycerol 3-phosphate phosphohydrolase (MNXR4097_i), EC 3.1.3.4, 3.1.3.81
   1,2-diacyl-sn-glycerol + phosphate <-> a 1,2-diacylglycerol-3-phosphate + H2O  (intracellular)
   Genes: TC41_2094

10. CTP:1,2-diacyl-sn-glycerol 3-phosphotransferase (MNXR61271_i), EC 2.7.1.174
   H(+) + a 1,2-diacylglycerol-3-phosphate + CDP <-> 1,2-diacyl-sn-glycerol + CTP(3-)  (intracellular)
   Genes: TC41_2094

11. sn-Glycero-3-phosphoethanolamine glycerophosphohydrolase (MNXR2803_i), EC 3.1.4.2, 3.1.4.46
   H2O + sn-glycero-3-phosphoethanolamine zwitterion <-> H(+) + ethanolamine + sn-glycerol 3-phosphate(2-)  (intracellular)
   Genes: TC41_0094 or TC41_1067

12. L-1-phosphatidylethanolamine:L-serine phosphatidyltransferase (MNXR57369_i), EC 2.7.8.29
   ethanolamine + 3-sn-phosphatidyl-L-serine <-> sn-glycero-3-phosphoethanolamine zwitterion + L-serine  (intracellular)
   Genes: TC41_1260

13. Phsophatidyl-L-serine carboxy-lyase (MNXR56304_i), EC 4.1.1.65
   H(+) + 3-sn-phosphatidyl-L-serine <-> CO(2) + sn-glycero-3-phosphoethanolamine zwitterion  (intracellular)
   Genes: TC41_1260

14. 2-Acyl-sn-glycero-3-phosphoethanolamine O-acyltransferase (MNXR59726_i), EC 2.3.1.40
   2-acyl-sn-glycero-3-phosphoethanolamine + acyl-[acyl-carrier protein] <-> sn-glycero-3-phosphoethanolamine zwitterion + holo-[acyl-carrier protein]  (intracellular)
   Genes: TC41_2743

15. sn-Glycerol-3-phosphate:NAD+ 2-oxidoreductase (MNXR2438_i), EC 1.1.1.261, 1.1.1.8, 1.1.1.94
   H(+) + NADH(2-) + glycerone phosphate <-> sn-glycerol 3-phosphate(2-) + NAD(+)  (intracellular)
   Genes: TC41_1595

16. sn-Glycerol-3-phosphate:NADP+ 2-oxidoreductase (MNXR2439_i), EC 1.1.1.261, 1.1.1.94
   H(+) + NADPH + glycerone phosphate <-> NADP(+) + sn-glycerol 3-phosphate(2-)  (intracellular)
   Genes: TC41_1595

17. sn-Glycerol-3-phosphate:(acceptor) 2-oxidoreductase (MNXR55514_i), EC 1.1.5.3, 1.1.99.5
   H(+) + sn-glycerol 3-phosphate(2-) + FAD <-> H(+) + FADH2 + glycerone phosphate  (intracellular)
   Genes: TC41_0073

18. sn-Glycero-3-phosphocholine glycerophosphohydrolase (MNXR2802_i), EC 3.1.4.2, 3.1.4.46
   H2O + L-alpha-glycerophosphocholine <-> H(+) + sn-glycerol 3-phosphate(2-) + choline  (intracellular)
   Genes: TC41_0094 or TC41_1067

19. CDP-diacylglycerol:sn-glycerol-3-phosphate 3-phosphatidyltransferase (MNXR1099_i), EC 2.7.8.5
   H(+) + CMP + 3-(3-sn-phosphatidyl)-sn-glycerol 1-phosphate <-> a CDP-diacylglycerol + sn-glycerol 3-phosphate(2-)  (intracellular)
   Genes: TC41_1410 or TC41_3080

20. CDP-diacylglycerol:phosphatidylglycerol 3-phosphatidyltransferase (MNXR59314_i), EC 2.7.8.-, 2.7.8.5
   H(+) + CMP + a cardiolipin <-> a CDP-diacylglycerol + sn-glycerol 3-phosphate(2-)  (intracellular)
   Genes: TC41_1981

21. R07390 (MNXR56282_i), EC 2.7.8.-
   alditol + a cardiolipin <-> 2 sn-glycerol 3-phosphate(2-)  (intracellular)
   Genes: TC41_1981

Genes: TC41_3067, TC41_1601, TC41_1270, TC41_1596, TC41_2094, TC41_1922, TC41_0094, TC41_1067, TC41_1595, TC41_0073, TC41_1363, TC41_1260, TC41_2743, TC41_1410, TC41_3080, TC41_1981